Lactobacillus brevis TMW 1.465 (Tjmoutinho/Lactobacillus): genome-scale metabolic model of Levilactobacillus brevis
File 1580.53.xml in the GitHub repository Tjmoutinho/Lactobacillus.

The model has 1048 reactions, 1104 metabolites and 548 genes. Metabolites by compartment: cytosol 1003, extracellular 101.
The model file names no subsystems; reactions are grouped by the subsystem or pathway that their identifiers have in BiGG, VMH, KEGG or MetaCyc, so a group may be only a fragment of its pathway.

Subsystems (reactions, genes):
- Reactions with no subsystem: 295, 218
- Transport: 105, 99
- Exchange and demand reactions: 102, 0
- Purine metabolism: 56, 34
- Pyrimidine metabolism: 48, 34
- Glycolysis / Gluconeogenesis: 22, 32
- Fatty acid biosynthesis: 18, 4
- Porphyrin and chlorophyll metabolism: 18, 5
- Pentose phosphate pathway: 16, 24
- Pentose and glucuronate interconversions: 15, 25
- Arginine and proline metabolism: 14, 14
- Fatty acid elongation: 13, 2
- Galactose metabolism: 13, 8
- Amino sugar and nucleotide sugar metabolism: 13, 14
- Alanine, aspartate and glutamate metabolism: 11, 13
- Nicotinate and nicotinamide metabolism: 11, 8
- Pantothenate and CoA biosynthesis: 10, 6
- Glycine, serine and threonine metabolism: 10, 11
- Starch and sucrose metabolism: 9, 13
- Terpenoid backbone biosynthesis: 9, 10
- Ubiquinone and other terpenoid-quinone biosynthesis: 9, 4
- Primary bile acid biosynthesis: 8, 4
- Riboflavin metabolism: 8, 5
- Pyruvate metabolism: 8, 10
- One carbon pool by folate: 8, 6
- Peptidoglycan biosynthesis: 7, 4
- Glycerophospholipid metabolism: 7, 8
- Thiamine metabolism: 7, 8
- Propanoate metabolism: 7, 11
- Cysteine and methionine metabolism: 6, 6
- Anthocyanin biosynthesis: 6, 1
- Glyoxylate and dicarboxylate metabolism: 6, 7
- Glutathione metabolism: 5, 7
- Vitamin B6 metabolism: 5, 2
- Glycerolipid metabolism: 5, 9
- Fructose and mannose metabolism: 5, 5
- Sphingolipid metabolism: 4, 6
- Benzoate degradation: 4, 4
- Streptomycin biosynthesis: 4, 4
- Valine, leucine and isoleucine degradation: 4, 2
- Retinol metabolism: 4, 5
- Histidine metabolism: 4, 5
- alpha-Linolenic acid metabolism: 3, 1
- beta-Alanine metabolism: 3, 4
- Taurine and hypotaurine metabolism: 3, 4
- Fatty Acid Degradation: 3, 6
- Butanoate metabolism: 3, 2
- Lysine biosynthesis: 3, 0
- Drug metabolism - cytochrome P450: 3, 4
- D-Glutamine and D-glutamate metabolism: 3, 2
- Methane metabolism: 2, 3
- Ascorbate and aldarate metabolism: 2, 2
- Inositol phosphate metabolism: 2, 1
- Phenylalanine metabolism: 2, 2
- Steroid biosynthesis: 2, 1
- Arachidonic acid metabolism: 2, 1
- Ether lipid metabolism: 2, 1
- Lysine degradation: 2, 1
- Chloroalkane and chloroalkene degradation: 2, 4
- sophoraflavanone G biosynthesis: 2, 2
- Naphthalene degradation: 2, 4
- Carbon fixation in photosynthetic organisms: 2, 3
- D-Alanine metabolism: 2, 2
- Carotenoid biosynthesis: 2, 2
- Glycosphingolipid biosynthesis - ganglio series: 2, 4
- Tyrosine metabolism: 2, 5
- Folate biosynthesis: 2, 1
- superpathway of chorismate metabolism: 2, 0
- Biosynthesis of siderophore group nonribosomal peptides: 1, 1
- S-adenosyl-L-methionine cycle I: 1, 1
- superpathway of (Kdo)2-lipid A biosynthesis: 1, 2
- (aminomethyl)phosphonate degradation: 1, 2
- Phosphonate and phosphinate metabolism: 1, 1
- 2-deoxy-D-glucose 6-phosphate degradation: 1, 2
- pyruvate fermentation to opines: 1, 1
- L-proline biosynthesis II (from arginine): 1, 4
- poly(ribitol phosphate) wall teichoic acid biosynthesis I (B. subtilis): 1, 1
- fructan biosynthesis: 1, 1
- glycerol degradation I: 1, 2
- citrate lyase activation: 1, 2
- Clavulanic acid biosynthesis: 1, 2
- acetyl-CoA fermentation to butanoate II: 1, 1
- Synthesis and degradation of ketone bodies: 1, 1
- Phenylalanine, tyrosine and tryptophan biosynthesis: 1, 1
- 1,3-propanediol biosynthesis (engineered): 1, 1
- Lipoic acid metabolism: 1, 3
- succinoglycan biosynthesis: 1, 1
- Selenocompound metabolism: 1, 2
- Flavone and flavonol biosynthesis: 1, 2
- rubber biosynthesis: 1, 2
- Nitrogen metabolism: 1, 1
- heterolactic fermentation: 1, 2
- ATP biosynthesis: 1, 5
- Citrate cycle (TCA cycle): 1, 1
- Lipopolysaccharide biosynthesis: 1, 1
- superpathway of methylglyoxal degradation: 1, 2
- aerobic respiration I (cytochrome c): 1, 1
- dibenzothiophene desulfurization: 1, 1
- lactose degradation II: 1, 3
- Geraniol degradation: 1, 1
- Toluene degradation: 1, 1
- Cyanoamino acid metabolism: 1, 1
- ophiobolin F biosynthesis: 1, 1
- Metabolism of xenobiotics by cytochrome P450: 1, 4
- Atrazine degradation: 1, 2
- Drug metabolism - other enzymes: 1, 1
- C5-Branched dibasic acid metabolism: 1, 1
- sedoheptulose bisphosphate bypass: 1, 1
- pentose phosphate pathway (oxidative branch) I: 1, 1
- Xylene degradation: 1, 1
- superpathway of pentose and pentitol degradation: 1, 2
- Sulfur metabolism: 1, 0
- L-isoleucine degradation I: 1, 0
- L-leucine degradation I: 1, 0
- enterobacterial common antigen biosynthesis: 1, 0
- Valine, leucine and isoleucine biosynthesis: 1, 0
- glycine betaine biosynthesis IV (from glycine): 1, 0

Biomass reaction GramPositiveBiomass auto biomass: 41.2914 ATP + 0.00793966 NAD + 0.00793966 NADP + 0.00793966 CoA + 0.00793966 FAD + 0.00793966 Pyridoxal phosphate + 0.00793966 S-Adenosyl-L-methionine + 0.261005 L-Glutamate + 0.00793966 Heme + 0.00793966 Mn2+ + 0.409331 Glycine + 0.00793966 Zn2+ + 0.267561 L-Alanine + 0.0424026 GTP + 0.323695 L-Lysine + 0.148326 L-Aspartate + 0.00793966 GSH + 0.00793966 Sulfate + 0.193398 L-Arginine + 0.0261242 CTP + 0.261005 L-Glutamine + 0.216753 L-Serine + 0.00793966 TPP + 0.00793966 Cu2+ + 0.113498 L-Methionine + 0.0282247 UTP + 0.00793966 Ca2+ + 0.0544956 L-Tryptophan + 0.176189 L-Phenylalanine + 41.257 H+ + 0.11104 L-Tyrosine + 0.056954 L-Cysteine + 0.00793966 Tetrahydrofolate + 0.00793966 Cl- + 0.34746 L-Leucine + 0.0149586 dATP + 0.00793966 Putrescine + 0.0819482 L-Histidine + 0.161028 L-Proline + 0.148326 L-Asparagine + 0.00793966 Co2+ + 0.307716 L-Valine + 0.186842 L-Threonine + 0.00793966 Calomide + 0.00793966 10-Formyltetrahydrofolate + 0.00793966 K+ + 0.00793966 Riboflavin + 0.0119164 dGTP + 0.00793966 Mg + 0.00793966 Spermidine + 0.270429 L-Isoleucine + 0.00793966 5-Methyltetrahydrofolate + 0.0119164 dCTP + 0.0149586 TTP + 0.00793966 Siroheme + 0.00180606 Bactoprenyl diphosphate + 0.00793966 Fe2+ + 0.00793966 fe3 + 0.00180606 tcam + 0.00793966 ACP + 0.00793966 2-Demethylmenaquinone 8 + 0.00793966 Menaquinone 8 + 0.00858713 phosphatidylethanolamine dioctadecanoyl + 0.00858713 Phosphatidylglycerol dioctadecanoyl + 0.00793966 Ubiquinone-8 + 0.00180606 Peptidoglycan polymer (n subunits) + 0.00180606 glycerol teichoic acid (n=45), linked, unsubstituted + 0.00180606 glycerol teichoic acid (n=45), linked, D-ala substituted + 0.00180606 glycerol teichoic acid (n=45), linked, glucose substituted + 0.00858713 Diisoheptadecanoylphosphatidylethanolamine + 0.00858713 Dianteisoheptadecanoylphosphatidylethanolamine + 0.00858713 Diisoheptadecanoylphosphatidylglycerol + 0.00858713 Dianteisoheptadecanoylphosphatidylglycerol + 0.00180606 Stearoyllipoteichoic acid (n=24), linked, unsubstituted + 0.00180606 Isoheptadecanoyllipoteichoic acid (n=24), linked, unsubstituted + 0.00180606 Anteisoheptadecanoyllipoteichoic acid (n=24), linked, unsubstituted + 0.00180606 Stearoyllipoteichoic acid (n=24), linked, glucose substituted + 0.00180606 Isoheptadecanoyllipoteichoic acid (n=24), linked, glucose substituted + 0.00180606 Anteisoheptadecanoyllipoteichoic acid (n=24), linked, glucose substituted + 0.00180606 Stearoyllipoteichoic acid (n=24), linked, N-acetyl-D-glucosamine + 0.00180606 Isoheptadecanoyllipoteichoic acid (n=24), linked, N-acetyl-D-glucosamine + 0.00180606 Anteisoheptadecanoyllipoteichoic acid (n=24), linked, N-acetyl-D-glucosamine + 0.00180606 Stearoyllipoteichoic acid (n=24), linked, D-alanine substituted + 0.00180606 Isoheptadecanoyllipoteichoic acid (n=24), linked, D-alanine substituted + 0.00180606 Anteisoheptadecanoyllipoteichoic acid (n=24), linked, D-alanine substituted + 0.00858713 Stearoylcardiolipin (B. subtilis) + 0.00858713 Isoheptadecanoylcardiolipin (B. subtilis) + 0.00858713 Anteisoheptadecanoylcardiolipin (B. subtilis) + Protein biosynthesis + DNA replication + RNA transcription => 45.354 H2O + 41.257 ADP + 41.2491 Phosphate + 0.184896 PPi + 0.00793966 Dimethylbenzimidazole + 0.00793966 Cobinamide + Biomass + 0.00793966 apo-ACP + 0.00722423 Peptidoglycan polymer (n-1 subunits)